Organism: Mus musculus
Category: Metabolic

## Description
A triglyceride (TG, triacylglycerol, TAG, or triacylglyceride) is an ester derived from glycerol and three fatty acids. Triglycerides are the main constituents of body fat in humans and other animals, as well as vegetable fat. They are also present in the blood to enable the bidirectional transference of adipose fat and blood glucose from the liver, and are a major component of human skin oils (Wikipedia). De novo biosynthesis of triglycerides is also known as the phosphatidic acid pathway, and it is mainly associated with the liver and adipose tissue. All membrane-localized enzymes are coloured dark green in the image. First, dihydroxyacetone phosphate (or glycerone phosphate) from glycolysis is used by the cytosolic enzyme glycerol-3-phosphate dehydrogenase [NAD(+)] to synthesize sn-glycerol 3-phosphate. Second, the mitochondrial outer membrane enzyme glycerol-3-phosphate acyltransferase esterifies an acyl-group to the sn-1 position of sn-glycerol 3-phosphate to form 1-acyl-sn-glycerol 3-phosphate (lysophosphatidic acid or LPA). The next three steps are localized to the endoplasmic reticulum membrane. The enzyme 1-acyl-sn-glycerol-3-phosphate acyltransferase converts LPA into phosphatidic acid (1,2-diacyl-sn-glycerol 3-phosphate) by esterifying an acyl-group to the sn-2 position of the glycerol backbone. Next, magnesium-dependent phosphatidate phosphatase catalyzes the conversion of phosphatidic acid into diacylglycerol. Last, the enzyme diacylglycerol O-acyltransferase synthesizes triacylglycerol from diacylglycerol and a fatty acyl-CoA.

## Proteins
Diacylglycerol O-acyltransferase 1 (Dgat1, Q9Z2A7); Glycerol-3-phosphate acyltransferase 1, mitochondrial (Gpam, Q61586); Phosphatidate phosphatase LPIN1 (Lpin1, Q91ZP3); 1-acyl-sn-glycerol-3-phosphate acyltransferase beta (Agpat2, Q8K3K7); Glycerol-3-phosphate dehydrogenase [NAD(+)], cytoplasmic (Gpd1, P13707)

## Metabolites
Coenzyme A; DG(21:0/18:0/0:0); Dihydroxyacetone phosphate; Glycerol 3-phosphate; Heneicosanoyl-CoA; Hydrogen Ion; Isoheptadecanoyl-CoA; LPA(21:0/0:0); NAD; NADH; PA(21:0/18:0); Phosphate; Stearoyl-CoA; TG(21:0/18:0/i-17:0); Water

## Reactions
1. NADH + Dihydroxyacetone phosphate + Hydrogen Ion => NAD + Glycerol 3-phosphate; catalyst: Glycerol-3-phosphate dehydrogenase [NAD(+)], cytoplasmic (Gpd1)
2. Heneicosanoyl-CoA + Glycerol 3-phosphate => Coenzyme A + LPA(21:0/0:0); catalyst: Glycerol-3-phosphate acyltransferase 1, mitochondrial (Gpam)
3. Transport: LPA(21:0/0:0) [Mitochondrial Outer Membrane] => LPA(21:0/0:0) [Endoplasmic Reticulum Membrane]
4. Stearoyl-CoA + LPA(21:0/0:0) => Coenzyme A + PA(21:0/18:0); catalyst: 1-acyl-sn-glycerol-3-phosphate acyltransferase beta (Agpat2)
5. Water + PA(21:0/18:0) => DG(21:0/18:0/0:0) + Phosphate; catalyst: Phosphatidate phosphatase LPIN1 (Lpin1)
6. DG(21:0/18:0/0:0) + Isoheptadecanoyl-CoA => Coenzyme A + TG(21:0/18:0/i-17:0); catalyst: Diacylglycerol O-acyltransferase 1 (Dgat1)

## Linked pathways
Glycolysis via Dihydroxyacetone phosphate

Pathway: De Novo Triacylglycerol Biosynthesis TG(21:0/18:0/i-17:0) (SMP0102237, PW103277)